Path2Models BMID000000141687: Cysteine and methionine metabolism
Organism: Rubrobacter xylanophilus (strain DSM 9941 / NBRC 16129)
28 reactions and 39 genes.
The model assigns no subsystems; reactions are grouped by the KEGG pathway of their KEGG reaction, so a group may be only a fragment of its pathway. Arrows are two-way because the pipeline did not curate directions.

- ATP + L-aspartate(1-) <-> 4-phosphonato-L-aspartic acid(2-) + ADP in the intracellular. ATP:L-aspartate 4-phosphotransferase (EC 2.7.2.4), encoded by Rxyl_0098 or Rxyl_1090 or MetaCyc_GH8O_101_MONOMER or MetaCyc_GH8O_1108_MONOMER.
- H(+) + 4-phosphonato-L-aspartic acid(2-) + NADPH <-> L-aspartate 4-semialdehyde + NADP(+) + phosphate in the intracellular. L-Aspartate-4-semialdehyde:NADP+ oxidoreductase (phosphorylating) (EC 1.2.1.11), encoded by Rxyl_1092 or MetaCyc_GH8O_1110_MONOMER.
- H(+) + NADH(2-) + L-aspartate 4-semialdehyde <-> L-homoserine zwitterion + NAD(+) in the intracellular. L-Homoserine:NAD+ oxidoreductase (EC 1.1.1.3), encoded by Rxyl_1091.
- H(+) + L-aspartate 4-semialdehyde + NADPH <-> L-homoserine zwitterion + NADP(+) in the intracellular. L-homoserine:NADP+ oxidoreductase (EC 1.1.1.3), encoded by Rxyl_1091 or MetaCyc_GH8O_1109_MONOMER.
- CoA + O-acetyl-L-homoserine zwitterion <-> acetyl-CoA(4-) + L-homoserine zwitterion in the intracellular. Acetyl-CoA:L-homoserine O-acetyltransferase (EC 2.3.1.31), encoded by Rxyl_1089 or MetaCyc_GH8O_1107_MONOMER.
- CoA + O-acetyl-L-serine zwitterion <-> acetyl-CoA(4-) + L-serine in the intracellular. acetyl-CoA:L-serine O-acetyltransferase (EC 2.3.1.30), no gene assigned.
- adenine + S-methyl-5-thio-alpha-D-ribose 1-phosphate(2-) <-> 5'-S-methyl-5'-thioadenosine + phosphate in the intracellular. S-methyl-5'-thioadenosine:phosphate S-methyl-5-thio-alpha-D-ribosyl-transferase (EC 2.4.2.28), encoded by Rxyl_0606.
- H2O + L-cystathionine dizwitterion <-> homocysteine zwitterion + NH4(+) + pyruvate in the intracellular. L-cystathionine L-homocysteine-lyase (deaminating; pyruvate-forming) (EC 4.4.1.8), encoded by MetaCyc_GH8O_2592_MONOMER.
- homocysteine zwitterion + 5-methyltetrahydropteroyltri-L-glutamate(4-) <-> tetrahydropteroyltri-L-glutamate(4-) + L-methionine zwitterion in the intracellular. 5-Methyltetrahydropteroyltri-L-glutamate:L-homocysteine S-methyltransferase (EC 2.1.1.14), encoded by Rxyl_0841 or Rxyl_1586 or Rxyl_0843 or MetaCyc_GH8O_1616_MONOMER or MetaCyc_GH8O_849_MONOMER or MetaCyc_GH8O_944_MONOMER.
- H2O + ATP + L-methionine zwitterion <-> diphosphate(3-) + S-adenosyl-L-methionine + phosphate in the intracellular. ATP:L-methionine S-adenosyltransferase (EC 2.5.1.6), encoded by Rxyl_1470 or MetaCyc_GH8O_1495_MONOMER.
- H(+) + a DNA 5-methylcytosine + S-adenosyl-L-homocysteine <-> DNA-Cytosines + S-adenosyl-L-methionine in the intracellular. S-Adenosyl-L-methionine:DNA (cytosine-5-)-methyltransferase (EC 2.1.1.37), encoded by Rxyl_2232 or MetaCyc_GH8O_2278_MONOMER.
- H(+) + S-adenosyl-L-homocysteine + L-methionine zwitterion <-> homocysteine zwitterion + S-adenosyl-L-methionine in the intracellular. S-Adenosyl-L-methionine:L-homocysteine S-methyltransferase (EC 2.1.1.-, 2.1.1.10), encoded by Rxyl_0843 or Rxyl_0841 or Rxyl_1586.
- S-adenosyl-L-homocysteine + H2O <-> homocysteine zwitterion + adenosine in the intracellular. S-Adenosyl-L-homocysteine hydrolase (EC 3.3.1.1), encoded by Rxyl_0228 or Rxyl_1998 or MetaCyc_GH8O_231_MONOMER or MetaCyc_GH8O_2034_MONOMER.
- O-succinyl-L-homoserinate(1-) + hydrogen sulfide <-> homocysteine zwitterion + succinate(2-) in the intracellular. O4-succinyl-L-homoserine:hydrogen sulfide S-(3-amino-3-carboxypropyl)transferase (EC 2.5.1.-, 2.5.1.48, 4.2.99.9), encoded by Rxyl_2537.
- H(+) + thioredoxin + trioxidosulfanidosulfate(1-) + O-acetyl-L-homoserine zwitterion <-> homocysteine zwitterion + thioredoxin disulfide + acetate + HSO(3)(-) in the intracellular. O-acetyl-L-homoserine acetate-lyase (L-homocysteine forming) (EC 2.5.1.49), encoded by Rxyl_2537.
- acetate + L-cysteine zwitterion <-> O-acetyl-L-serine zwitterion + hydrogen sulfide in the intracellular. O3-acetyl-L-serine:hydrogen-sulfide 2-amino-2-carboxyethyltransferase (EC 2.5.1.47, 2.5.1.49, 2.5.1.65, 4.2.99.8), encoded by Rxyl_0463 or Rxyl_0746 or Rxyl_3192 or MetaCyc_GH8O_753_MONOMER or MetaCyc_GH8O_3256_MONOMER.
- H(+) + S-sulfo-L-cysteine + acetate <-> trioxidosulfanidosulfate(1-) + O-acetyl-L-serine zwitterion in the intracellular. O3-Acetyl-L-serine acetate-lyase (adding hydrogen sulfide) (EC 2.5.1.47, 2.5.1.48), encoded by Rxyl_0746 or MetaCyc_GH8O_753_MONOMER or MetaCyc_GH8O_3256_MONOMER.
- pyruvate + trioxidosulfanidosulfate(1-) <-> 3-mercaptopyruvate + HSO(3)(-) in the intracellular. 3-Mercaptopyruvate:cyanide sulfurtransferase (EC 2.8.1.2), encoded by Rxyl_0976 or Rxyl_2352 or Rxyl_2802.
- pyruvate + HSO(3)(-) <-> 3-sulfonatolactate(2-) in the intracellular. 3-sulfolactate bisulfite-lyase (EC 4.4.1.24), encoded by Rxyl_2590 or Rxyl_2591.
- O-acetyl-L-homoserine zwitterion + hydrogen sulfide <-> homocysteine zwitterion + acetate in the intracellular. O-acetyl-L-homoserine:hydrogen sulfide S-(3-amino-3-carboxypropyl)transferase (EC 2.5.1.49, 4.2.99.10, 4.2.99.8), encoded by Rxyl_2537 or MetaCyc_GH8O_2592_MONOMER.
- H(+) + acetate + L-cystathionine dizwitterion <-> L-cysteine zwitterion + O-acetyl-L-homoserine zwitterion in the intracellular. O-Acetyl-L-homoserine succinate-lyase (adding cysteine) (EC 2.5.1.48, 2.5.1.49, 4.2.99.9), encoded by Rxyl_2537.
- H(+) + succinate(2-) + L-cystathionine dizwitterion <-> L-cysteine zwitterion + O-succinyl-L-homoserinate(1-) in the intracellular. O-Succinyl-L-homoserine succinate-lyase (adding cysteine) (EC 2.5.1.48, 4.2.99.9), encoded by Rxyl_2537 or MetaCyc_GH8O_2592_MONOMER.
- H(+) + H2O + O-succinyl-L-homoserinate(1-) <-> 2 H(+) + NH4(+) + 2-oxobutanoate + succinate(2-) in the intracellular. O-Succinyl-L-homoserine succinate-lyase (deaminating; 2-oxobutanoate-forming) (EC 2.5.1.48, 4.2.99.9), encoded by Rxyl_2537 or MetaCyc_GH8O_2592_MONOMER.
- L-methionine zwitterion + (6S)-5,6,7,8-tetrahydrofolate <-> homocysteine zwitterion + 5-methyltetrahydrofolate(2-) in the intracellular. 5-Methyltetrahydrofolate:L-homocysteine S-methyltransferase (EC 2.1.1.13, 2.1.1.14), encoded by Rxyl_0841 or Rxyl_0843 or Rxyl_1586.
- homocysteine zwitterion + betaine <-> N,N-dimethylglycine zwitterion + L-methionine zwitterion in the intracellular. Trimethylaminoacetate:L-homosysteine S-methyltransferase (EC 2.1.1.5), encoded by Rxyl_0841 or Rxyl_0843 or Rxyl_1586.
- homocysteine zwitterion + (S)-4,5-dihydroxypentane-2,3-dione <-> S-(5-deoxy-D-ribos-5-yl)-L-homocysteine zwitterion in the intracellular. S-(5-deoxy-D-ribos-5-yl)-L-homocysteine homocysteine-lyase [(4S)-4,5-dihydroxypentan-2,3-dione-forming] (EC 4.4.1.21), no gene assigned.
- adenine + S-(5-deoxy-D-ribos-5-yl)-L-homocysteine zwitterion <-> S-adenosyl-L-homocysteine + H2O in the intracellular. S-Adenosyl-L-homocysteine homocysteinylribohydrolase (EC 3.2.2.9), encoded by MetaCyc_GH8O_612_MONOMER.
- 2-oxoglutarate + L-cysteate(1-) <-> 3-sulfonatopyruvate(2-) + L-glutamate in the intracellular. L-cysteate:2-oxoglutarate aminotransferase (EC 2.6.1.1), encoded by MetaCyc_GH8O_844_MONOMER.

Genes: Rxyl_0098, Rxyl_1090, MetaCyc_GH8O_101_MONOMER, MetaCyc_GH8O_1108_MONOMER, Rxyl_1092, MetaCyc_GH8O_1110_MONOMER, Rxyl_1091, MetaCyc_GH8O_1109_MONOMER, Rxyl_0606, Rxyl_0841, Rxyl_1586, Rxyl_0843, MetaCyc_GH8O_1616_MONOMER, MetaCyc_GH8O_849_MONOMER, MetaCyc_GH8O_944_MONOMER, Rxyl_1470, MetaCyc_GH8O_1495_MONOMER, Rxyl_0228, Rxyl_1998, MetaCyc_GH8O_231_MONOMER, MetaCyc_GH8O_2034_MONOMER, Rxyl_2232, MetaCyc_GH8O_2278_MONOMER, Rxyl_2537, Rxyl_0463, Rxyl_0746, Rxyl_3192, MetaCyc_GH8O_753_MONOMER, MetaCyc_GH8O_3256_MONOMER, Rxyl_2590, Rxyl_2591, Rxyl_0976, Rxyl_2352, Rxyl_2802, Rxyl_1089, MetaCyc_GH8O_1107_MONOMER, MetaCyc_GH8O_2592_MONOMER, MetaCyc_GH8O_612_MONOMER, MetaCyc_GH8O_844_MONOMER